Nitrosococcus oceani ATCC 19707 SEED model (ModelSEED/ProjectNotebooks): Inorganic Sulfur Assimilation
Organism: Nitrosococcus oceani ATCC 19707
6 reactions and 7 genes.

1. adenosine 3',5'-bisphosphate,sulfite:oxidized-thioredoxin oxidoreductase (rxn05239), EC 1.8.4.8
   3-phosphoadenylylsulfate + trdrd -> Adenosine 3-5-bisphosphate + Sulfite + trdox  (cytosol)
   Genes: peg.1530

2. Adenosine 3',5'-bisphosphate 3'(2')-phosphohydrolase (rxn00137), EC 3.1.3.7
   H2O + Adenosine 3-5-bisphosphate -> Phosphate + AMP + H+  (cytosol)
   Genes: peg.1813

3. hydrogen-sulfide:NADP+ oxidoreductase (rxn00623), EC 1.8.1.2
   3 NADPH + 4 H+ + Sulfite -> 3 H2O + 3 NADP + H2S  (cytosol)
   Genes: peg.1349 and peg.1350

4. ATP:sulfate adenylyltransferase (rxn00379), EC 2.7.7.4
   ATP + Sulfate + H+ <-> PPi + APS  (cytosol)
   Genes: peg.1528 and peg.1529

5. APSPTi (rxn05256), EC 1.8.4.10
   APS + trdrd -> AMP + Sulfite + trdox  (cytosol)
   Genes: peg.1530

6. Ferredoxin:NADP+ oxidoreductase (rxn05937), EC 1.18.1.2
   NADP + H+ + Reducedferredoxin <-> NADPH + Oxidizedferredoxin  (cytosol)
   Genes: peg.677

Genes: peg.1530, peg.1349, peg.1350, peg.1528, peg.1529, peg.677, peg.1813